Organism: Mus musculus
Category: Metabolic

Steps
1. NADH + Dihydroxyacetone phosphate + Hydrogen Ion => NAD + Glycerol 3-phosphate; enzyme: Glycerol-3-phosphate dehydrogenase [NAD(+)], cytoplasmic (Gpd1)
2. Eicosanoyl-CoA + Glycerol 3-phosphate => Coenzyme A + LPA(20:0/0:0); enzyme: Glycerol-3-phosphate acyltransferase 1, mitochondrial (Gpam)
3. Transport: LPA(20:0/0:0) [Mitochondrial Outer Membrane] => LPA(20:0/0:0) [Endoplasmic Reticulum Membrane]
4. LPA(20:0/0:0) + Anteisopentacosanoyl-CoA => Coenzyme A + PA(20:0/a-25:0); enzyme: 1-acyl-sn-glycerol-3-phosphate acyltransferase beta (Agpat2)
5. Water + PA(20:0/a-25:0) => DG(20:0/a-25:0/0:0) + Phosphate; enzyme: Phosphatidate phosphatase LPIN1 (Lpin1)
6. DG(20:0/a-25:0/0:0) + Anteisopentacosanoyl-CoA => Coenzyme A + TG(20:0/a-25:0/a-25:0); enzyme: Diacylglycerol O-acyltransferase 1 (Dgat1)

Linked pathways
Glycolysis via Dihydroxyacetone phosphate

Proteins
Diacylglycerol O-acyltransferase 1 (Dgat1, Q9Z2A7); Glycerol-3-phosphate acyltransferase 1, mitochondrial (Gpam, Q61586); Phosphatidate phosphatase LPIN1 (Lpin1, Q91ZP3); 1-acyl-sn-glycerol-3-phosphate acyltransferase beta (Agpat2, Q8K3K7); Glycerol-3-phosphate dehydrogenase [NAD(+)], cytoplasmic (Gpd1, P13707)

Metabolites
Anteisopentacosanoyl-CoA; Coenzyme A; DG(20:0/a-25:0/0:0); Dihydroxyacetone phosphate; Eicosanoyl-CoA; Glycerol 3-phosphate; Hydrogen Ion; LPA(20:0/0:0); NAD; NADH; PA(20:0/a-25:0); Phosphate; TG(20:0/a-25:0/a-25:0); Water

Description
A triglyceride (TG, triacylglycerol, TAG, or triacylglyceride) is an ester derived from glycerol and three fatty acids. Triglycerides are the main constituents of body fat in humans and other animals, as well as vegetable fat. They are also present in the blood to enable the bidirectional transference of adipose fat and blood glucose from the liver, and are a major component of human skin oils (Wikipedia). De novo biosynthesis of triglycerides is also known as the phosphatidic acid pathway, and it is mainly associated with the liver and adipose tissue. All membrane-localized enzymes are coloured dark green in the image. First, dihydroxyacetone phosphate (or glycerone phosphate) from glycolysis is used by the cytosolic enzyme glycerol-3-phosphate dehydrogenase [NAD(+)] to synthesize sn-glycerol 3-phosphate. Second, the mitochondrial outer membrane enzyme glycerol-3-phosphate acyltransferase esterifies an acyl-group to the sn-1 position of sn-glycerol 3-phosphate to form 1-acyl-sn-glycerol 3-phosphate (lysophosphatidic acid or LPA). The next three steps are localized to the endoplasmic reticulum membrane. The enzyme 1-acyl-sn-glycerol-3-phosphate acyltransferase converts LPA into phosphatidic acid (1,2-diacyl-sn-glycerol 3-phosphate) by esterifying an acyl-group to the sn-2 position of the glycerol backbone. Next, magnesium-dependent phosphatidate phosphatase catalyzes the conversion of phosphatidic acid into diacylglycerol. Last, the enzyme diacylglycerol O-acyltransferase synthesizes triacylglycerol from diacylglycerol and a fatty acyl-CoA.

Pathway: De Novo Triacylglycerol Biosynthesis TG(20:0/a-25:0/a-25:0) (SMP0102034, PW103074)